iCBI665 (TrinhLab/ctherm-gem): Arginine and proline metabolism
Organism: an organism or community that the file does not name
22 reactions and 25 genes.
The model file names no subsystems; reactions are grouped by the subsystem or pathway that their identifiers have in BiGG, VMH, KEGG or MetaCyc, so a group may be only a fragment of its pathway.

1. Carbamoyl phosphate synthase arginine specific large chain (CBPS), EC 6.3.5.5
   2 ATP + CO2 + L Glutamine + 2 H2O => 2 ADP + Carbamoylphosphate + L Glutamate + 3 H plus + Phosphate  (cytosol_0)
   Genes: CLO1313_RS13000_CDS_1 [CLO1313_RS13000] or CLO1313_RS12995_CDS_1 [CLO1313_RS12995] or CLO1313_RS06440_CDS_1 [CLO1313_RS06440] or CLO1313_RS06435_CDS_1 [CLO1313_RS06435]

2. Carbamoyl phosphate L ornithine carbamoyltransferase (OCBT), EC 2.1.3.3
   Carbamoylphosphate + Ornithine <=> Citrulline + H plus + Phosphate  (cytosol_0)
   Genes: CLO1313_RS13005_CDS_1 [CLO1313_RS13005]

3. L Citrulline L aspartate ligase AMP forming (ARGSS), EC 6.3.4.5
   L Aspartate + ATP + Citrulline <=> AMP + L Argininosuccinate + 2 H plus + PPi  (cytosol_0)
   Genes: CLO1313_RS10405_CDS_1 [CLO1313_RS10405]

4. 2 Nomega L argininosuccinate arginine lyase fumarate forming (ARGSL), EC 4.3.2.1
   L Argininosuccinate <=> L Arginine + Fumarate  (cytosol_0)
   Genes: CLO1313_RS10410_CDS_1 [CLO1313_RS10410]

5. L Proline NAD plus 5 oxidoreductase (PRO1x), EC 1.5.1.2, 1.5.99.8
   1 Pyrroline 5 carboxylate + 2 H plus + NADH => NAD + L Proline  (cytosol_0)
   Genes: CLO1313_RS07825_CDS_1 [CLO1313_RS07825]

6. L Proline NADP plus 5 oxidoreductase (P5CR), EC 1.5.1.2
   1 Pyrroline 5 carboxylate + 2 H plus + NADPH => NADP + L Proline  (cytosol_0)
   Genes: CLO1313_RS07825_CDS_1 [CLO1313_RS07825]

7. L glutamate 5 semialdehyde NADP plus 5 oxidoreductase phosphorylating (G5SD), EC 1.2.1.41
   L Glutamyl 5 phosphate + H plus + NADPH => L Glutamate5 semialdehyde + NADP + Phosphate  (cytosol_0)
   Genes: CLO1313_RS09950_CDS_1 [CLO1313_RS09950]

8. R03314 (G5SADs)
   L Glutamate5 semialdehyde <=> 1 Pyrroline 5 carboxylate + H2O + H plus  (cytosol_0)
   Genes: Unknown [U]

9. N acetyl L glutamate 5 semialdehyde NADP plus 5 oxidoreductase phosphrylating (AGPR), EC 1.2.1.38
   2 Acetamido 5 oxopentanoate + NADP + Phosphate <=> n acetylglutamyl phosphate + H plus + NADPH  (cytosol_0)
   Genes: CLO1313_RS12975_CDS_1 [CLO1313_RS12975]

10. N4 Acetylaminobutanal NAD plus oxidoreductase (NABTNO), EC 1.2.1.3
   H2O + N4 Acetylaminobutanal + NAD <=> 4 Acetamidobutanoate + 2 H plus + NADH  (cytosol_0)
   Genes: CLO1313_RS14795_CDS_1 [CLO1313_RS14795]

11. S adenosyl L methionine carboxy lyase 5 deoxy 5 adenosyl3 aminopropylmethylsulfonium forming (ADMDC), EC 4.1.1.50
   S Adenosyl L methionine + H plus => S Adenosylmethioninamine + CO2  (cytosol_0)
   Genes: CLO1313_RS07620_CDS_1 [CLO1313_RS07620]

12. S adenosylmethioninamine putrescine 3 aminopropyltransferase (SPMS), EC 2.5.1.16
   S Adenosylmethioninamine + Putrescine => 5 Methylthioadenosine + H plus + Spermidine  (cytosol_0)
   Genes: CLO1313_RS07720_CDS_1 [CLO1313_RS07720]

13. S methyl 5 thioadenosine phosphate S methyl 5 thio alpha D ribosyl transferase (MTAP), EC 2.4.2.28
   5 Methylthioadenosine + Phosphate <=> methylthioribose 1 phosphate + Adenine  (cytosol_0)
   Genes: CLO1313_RS08105_CDS_1 [CLO1313_RS08105]

14. 5 Methylthio 5 deoxy D ribose 1 phosphate ketol isomerase (MTRI), EC 5.3.1.23
   methylthioribose 1 phosphate <=> methylthioribulose 1 phosphate  (cytosol_0)
   Genes: CLO1313_RS08110_CDS_1 [CLO1313_RS08110]

15. L ornithine carboxy lyase putrescine forming (ORNDC), EC 4.1.1.17
   H plus + Ornithine => CO2 + Putrescine  (cytosol_0)
   Genes: Unknown [U]

16. CustomReaction (APCS), EC 2.5.1, 2.5.1.16
   Cadaverine + S Adenosylmethioninamine => 5 Methylthioadenosine + H plus + na15dap  (cytosol_0)
   Genes: CLO1313_RS07720_CDS_1 [CLO1313_RS07720]

17. ATP L glutamate 5 phosphotransferase (GLU5K), EC 2.7.2.11
   ATP + L Glutamate => ADP + L Glutamyl 5 phosphate  (cytosol_0)
   Genes: CLO1313_RS12350_CDS_1 [CLO1313_RS12350]

18. acetyl CoA L glutamate N acetyltransferase (ACGS), EC 2.3.1.1
   Acetyl CoA + L Glutamate => N Acetyl L glutamate + CoA + H plus  (cytosol_0)
   Genes: CLO1313_RS10900_CDS_1 [CLO1313_RS10900]

19. ATP N acetyl L glutamate 5 phosphotransferase (ACGK), EC 2.7.2.8
   N Acetyl L glutamate + ATP => n acetylglutamyl phosphate + ADP  (cytosol_0)
   Genes: CLO1313_RS12980_CDS_1 [CLO1313_RS12980]

20. N2 Acetyl L ornithine 2 oxoglutarate aminotransferase (ACOTA), EC 2.6.1.11
   N Acetylornithine + 2 Oxoglutarate <=> 2 Acetamido 5 oxopentanoate + L Glutamate  (cytosol_0)
   Genes: CLO1313_RS12990_CDS_1 [CLO1313_RS12990]

21. 4 Hydroxy L glutamate 2 oxoglutarate aminotransferase (EHGLAT), EC 2.6.1.23
   4 Hydroxy L glutamate + 2 Oxoglutarate <=> 4 Hydroxy 2 oxoglutarate + L Glutamate  (cytosol_0)
   Genes: CLO1313_RS07420_CDS_1 [CLO1313_RS07420] or CLO1313_RS09395_CDS_1 [CLO1313_RS09395] or CLO1313_RS01930_CDS_1 [CLO1313_RS01930] or CLO1313_RS08370_CDS_1 [CLO1313_RS08370]

22. Agmatine amidinohydrolase (AGMT), EC 3.5.3.11
   Agmatine + H2O => Putrescine + Urea  (cytosol_0)
   Genes: CLO1313_RS07715_CDS_1 [CLO1313_RS07715]